A KEGG organism pathway
Organism: Campylobacter jejuni subsp. jejuni 00-2425 (Prokaryotes > Bacteria > Campylobacterota > Campylobacter)
Projected from a reference pathway through KEGG orthologs, so not all of it need apply to this organism.

[Reactions]
- L-Tyrosine <=> 3-(4-Hydroxyphenyl)pyruvate. L-Tyrosine + 2-Oxoglutarate <=> 3-(4-Hydroxyphenyl)pyruvate + L-Glutamate (R00734, EC 2.6.1.1, 2.6.1.9). Catalysed by aspartate aminotransferase: N135_00807; histidinol-phosphate aminotransferase: N135_00363, N135_01529.

Name of this pathway: Tyrosine metabolism - Campylobacter jejuni subsp. jejuni 00-2425
KEGG pathway cjei00350
Class: Metabolism > Amino acid metabolism
